Fructose and mannose metabolism in Escherichia coli KTE137
Subsystem of AGORA2 Escherichia coli KTE137, a genome-scale metabolic model of Escherichia coli KTE137, version 2.01. It holds 29 reactions and 62 genes.

1. alpha-D-mannosyl-3-phosphoglycerate phosphohydrolase
   2-(alpha-D-Mannosyl)-3-phosphoglycerate + H2O ⇌ H+ + 2(alpha-D-Mannosyl)-D-glycerate + phosphate  (cytosol)
   Genes: WP_001313671.1

2. D-Fructose 2-phosphate phosphatase
   beta-D-Fructose 2-phosphate + H2O ⇌ D-Fructose + H+ + phosphate  (cytosol)
   Genes: WP_001298457.1

3. Hexokinase (D-Fructose:ATP), EC 2.7.1.1, 2.7.1.4
   ATP + D-Fructose → ADP + D-Fructose 6-phosphate + H+  (cytosol)

4. ADP:D-fructose-6-phosphate 1-phosphotransferase
   ADP + D-Fructose 6-phosphate ⇌ AMP + D-Fructose 1,6-bisphosphate + H+  (cytosol)
   Genes: WP_001361088.1 or WIY_RS03990 or WP_000350265.1 or WIY_RS04910 or WP_000196712.1

5. mannitol-1-phosphate 5-dehydrogenase, EC 1.1.1.17
   D-Mannitol 1-phosphate + NAD+ ⇌ D-Fructose 6-phosphate + H+ + NADH  (cytosol)
   Genes: (WP_071594660.1 or WIY_RS26725 or WIY_RS05015 or WIY_RS26720 or WP_071525855.1 or WP_071526295.1 or WP_000645420.1) or (WP_000645420.1 or WP_071526295.1 or WIY_RS05015 or WIY_RS26720 or WP_071525855.1 or WP_071594660.1 or WIY_RS26725)

6. Mannose-6-Phosphate Isomerase, EC 5.3.1.8
   D-Mannose 6-phosphate ⇌ D-Fructose 6-phosphate  (cytosol)
   Genes: WP_001170643.1 or WIY_RS15510 or WIY_RS12680

7. sorbitol-6-phosphate dehydrogenase, EC 1.1.1.140
   NAD+ + D-Sorbitol 6-phosphate ⇌ D-Fructose 6-phosphate + H+ + NADH  (cytosol)
   Genes: (WP_001195409.1 or WIY_RS02560 or WIY_RS09615) or (WIY_RS02560 or WP_001195409.1 or WIY_RS09615)

8. Ketohexokinase, EC 2.7.1.3
   ATP + D-Fructose → ADP + D-Fructose 1-phosphate + H+  (cytosol)
   Genes: WIY_RS02810

9. D-Fructose 1-Phosphate D-Glyceraldehyde-3-Phosphate-Lyase, EC 4.1.2.13
   D-Fructose 1-phosphate ⇌ Dihydroxyacetone phosphate + D-Glyceraldehyde  (cytosol)
   Genes: WIY_RS08540 or WP_000440772.1

10. L-fuculose 1-phosphate aldolase, EC 4.1.2.17
   L-Fuculose 1-phosphate ⇌ Dihydroxyacetone phosphate + (S)-lactaldehyde  (cytosol)
   Genes: WIY_RS09170 or WIY_RS07405

11. Rhamnulose-1-phosphate aldolase, EC 4.1.2.19
   L-Rhamnulose 1-phosphate ⇌ Dihydroxyacetone phosphate + (S)-lactaldehyde  (cytosol)
   Genes: WP_001179742.1 or WIY_RS03190

12. Triokinase, EC 2.7.1.28
   ATP + D-Glyceraldehyde → ADP + Glyceraldehyde 3-phosphate + H+  (cytosol)
   Genes: WP_001304820.1 or WIY_RS20545

13. xylose isomerase, EC 5.3.1.5
   D-glucose ⇌ D-Fructose  (cytosol)
   Genes: (WP_001149592.1 or WIY_RS05160) or (WP_000789981.1 or WIY_RS02535)

14. ATP:erythritol 4-phosphotransferase
   ATP + Erythritol ⇌ ADP + D-Erythritol 4-phosphate  (cytosol)
   Genes: WIY_RS03075 or WP_000136799.1

15. Fructose-2, 6-Bisphosphate 2-Phosphatase, EC 3.1.3.46
   beta-D-fructofuranose 2,6-bisphosphate(4-) + H2O → D-Fructose 6-phosphate + phosphate  (cytosol)
   Genes: WIY_RS02980 or WIY_RS02995 or WIY_RS02990 or WIY_RS20685

16. L-fucose isomerase, EC 5.3.1.25
   L-fucose ⇌ L-fuculose  (cytosol)
   Genes: WIY_RS09160 or WP_000724179.1

17. L-fuculokinase, EC 2.7.1.51
   ATP + L-fuculose → ADP + L-Fuculose 1-phosphate + H+  (cytosol)
   Genes: (WP_000808349.1 or WIY_RS09155) or WP_001171670.1

18. Fucokinase, EC 2.7.1.52
   ATP + L-fucose → ADP + L-Fucose 1-phosphate + H+  (cytosol)
   Genes: WP_000091263.1 or WIY_RS12130

19. Hexokinase (D-Mannose:ATP), EC 2.7.1.1, 2.7.1.7
   ATP + D-Mannose → ADP + H+ + D-Mannose 6-phosphate  (cytosol)

20. Phosphomannomutase, EC 5.4.2.8
   D-Mannose 1-phosphate ⇌ D-Mannose 6-phosphate  (cytosol)
   Genes: WIY_RS12685

21. Mannose-1-Phosphate Guanylyltransferase (GDP), EC 2.7.7.22
   GDP + H+ + D-Mannose 1-phosphate → GDP-alpha-D-mannose(2-) + phosphate  (cytosol)
   Genes: WIY_RS12680 or WIY_RS12680

22. GDP-D-Mannose Dehydratase, EC 4.2.1.47
   GDP-alpha-D-mannose(2-) → GDP-4-dehydro-6-deoxy-alpha-D-mannose(2-) + H2O  (cytosol)
   Genes: WIY_RS12660 or WP_000048190.1

23. GDP-L-Fucose Synthase, EC 1.1.1.271
   GDP-4-dehydro-6-deoxy-alpha-D-mannose(2-) + H+ + NADPH → GDP-L-fucose(2-) + NADP+  (cytosol)
   Genes: WIY_RS12665

24. Alpha-galactosidase (EC 3.2.1.22)
   H2O + mannotriose (beta-1,4) ⇌ D-Galactose + Melibiose  (cytosol)
   Genes: WIY_RS01955

25. mannitol 1 phosphatase
   H2O + D-Mannitol 1-phosphate → D-Mannitol + phosphate  (cytosol)
   Genes: WIY_RS18250

26. L-rhamnose isomerase, EC 5.3.1.14
   L-Rhamnose ⇌ L-Rhamnulose  (cytosol)
   Genes: (WP_001305053.1 or WIY_RS03185) or (WIY_RS03185 or WP_001305053.1)

27. rhamnulokinase, EC 2.7.1.5
   ATP + L-Rhamnulose → ADP + H+ + L-Rhamnulose 1-phosphate  (cytosol)
   Genes: WP_000144110.1 or WIY_RS03180

28. salicylaldehyde:NAD+ oxidoreductase
   H2O + NAD+ + Salicylaldehyde ⇌ 2 H+ + NADH + Salicylic acid, o-Hydroxybenzoic acid  (cytosol)
   Genes: WP_000799949.1 or WP_001289179.1 or WIY_RS05885

29. L-sorbose 1-phosphate reductase, EC 1.1.1.-
   NADPH + L-Sorbose 1-phosphate ⇌ NADP+ + D-Sorbitol 6-phosphate  (cytosol)
   Genes: WP_000853191.1 or WIY_RS02585 or WP_000858554.1